One subsystem of Gut microbiome atlas model msp_0115c, a genome-scale metabolic model of Lachnoclostridium phytofermentans 2 (metagenomic species pangenome msp_0115c): 18 reactions.
The model file names no subsystems; reactions are grouped by the subsystem or pathway that their identifiers have in BiGG, VMH, KEGG or MetaCyc, so a group may be only a fragment of its pathway.

reaction | equation | compartment | EC | gene rule | PMID
L-Tyrosine:tRNA(Tyr) ligase (AMP-forming) | ATP + H+ + L-Tyrosine + tRNA(Tyr) -> PPi + AMP + L-Tyrosyl-tRNA(Tyr) | cytosol | 6.1.1.1 | - | -
L-Alanine:tRNA(Ala) ligase (AMP-forming) | ATP + L-Alanine + H+ + tRNA(Ala) -> PPi + AMP + L-Alanyl-tRNA | cytosol | 6.1.1.7 | - | -
L-Arginine:tRNA(Arg) ligase (AMP-forming) | ATP + L-Arginine + H+ + tRNA(Arg) -> PPi + AMP + L-Arginyl-tRNA | cytosol | 6.1.1.19 | - | -
L-Asparagine:tRNA(Asn) ligase (AMP-forming) | ATP + H+ + L-Asparagine + tRNA(Asn) -> PPi + AMP + Asn-tRNA(Asn) | cytosol | 6.1.1.22 | - | -
L-Cysteine:tRNA(Cys) ligase (AMP-forming) | ATP + H+ + L-Cysteine + tRNA(Cys) -> PPi + AMP + L-Cysteinyl-tRNA(Cys) | cytosol | 6.1.1.16 | - | -
L-Glutamine:tRNA(Gln) ligase (AMP-forming) | ATP + L-Glutamine + H+ + tRNA(Gln) -> PPi + AMP + Gln-tRNA(Gln) | cytosol | 6.1.1.18 | - | -
Glycine:tRNA(Gly) ligase (AMP-forming) | ATP + Glycine + H+ + tRNA(Gly) -> PPi + AMP + Glycyl-tRNA(Gly) | cytosol | 6.1.1.14 | - | -
L-Histidine:tRNA(His) ligase (AMP-forming) | ATP + H+ + L-Histidine + tRNA(His) -> PPi + AMP + L-Histidyl-tRNA(His) | cytosol | 6.1.1.21 | - | -
L-Isoleucine:tRNA(Ile) ligase (AMP-forming) | ATP + H+ + L-Isoleucine + tRNA(Ile) -> PPi + AMP + L-Isoleucyl-tRNA(Ile) | cytosol | 6.1.1.5 | - | -
L-Leucine:tRNA(Leu) ligase (AMP-forming) | ATP + H+ + L-Leucine + tRNA(Leu) -> PPi + AMP + L-Leucyl-tRNA | cytosol | 6.1.1.4 | - | -
L-Methionine:tRNAMet ligase (AMP-forming) | ATP + L-Methionine + H+ + tRNA(Met) -> PPi + AMP + L-Methionyl-tRNA | cytosol | 6.1.1.10 | - | -
L-Phenylalanine:tRNA(Ala) ligase (AMP-forming) | ATP + L-Phenylalanine + H+ + tRNA(Phe) -> PPi + AMP + L-Phenylalanyl-tRNA(Phe) | cytosol | 6.1.1.20 | - | -
L-Proline:tRNA(Pro) ligase (AMP-forming) | ATP + H+ + L-Proline + tRNA(Pro) -> PPi + AMP + L-Prolyl-tRNA(Pro) | cytosol | 6.1.1.15 | - | -
L-Serine:tRNA(Ser) ligase (AMP-forming) | ATP + L-Serine + tRNA(Ser) -> PPi + AMP + L-Seryl-tRNA(Ser) | cytosol | 6.1.1.11 | - | -
L-Threonine:tRNA(Thr) ligase (AMP-forming) | ATP + L-Threonine + tRNA(Thr) -> PPi + AMP + L-Threonyl-tRNA(Thr) | cytosol | 6.1.1.3 | - | -
L-Tryptophan -tRNA(Trp) ligase (AMP-forming) | ATP + L-Tryptophan + H+ + tRNA(Trp) -> PPi + AMP + L-Tryptophanyl-tRNA(Trp) | cytosol | 6.1.1.2 | - | -
L-Valine:tRNAVal ligase (AMP-forming) | ATP + H+ + L-Valine + tRNA(Val) -> PPi + AMP + L-Valyl-tRNA(Val) | cytosol | 6.1.1.9 | - | -
L-Aspartate:tRNA(Asp) ligase (AMP-forming) | ATP + L-Aspartate + H+ + tRNA(Asp) -> PPi + AMP + L-Aspartyl-tRNA(Asp) | cytosol | 6.1.1.12, 6.1.1.23 | - | -

Subsystem: Aminoacyl-tRNA biosynthesis